. (ModelSEED/MicrobiomeNotebooks): Arginine and proline metabolism
Organism: Bacteroides uniformis ATCC 8492
21 reactions and 16 genes.
The model file names no subsystems; reactions are grouped by the subsystem or pathway that their identifiers have in BiGG, VMH, KEGG or MetaCyc, so a group may be only a fragment of its pathway.

1. carbamoyl-phosphate:N2-succinyl-L-ornithine carbamoyltransferase (rxn14372_c0), EC 2.1.3.11
   H+ + Carbamoylphosphate + N2-Succinyl-L-ornithine => Phosphate + N-Succinyl-L-citrulline  (cytosol)
   Genes: DHPHOK_02460

2. L-arginine carboxy-lyase (agmatine-forming) (rxn00405_c0), EC 4.1.1.19
   L-Arginine + H+ => CO2 + Agmatine  (cytosol)
   Genes: DHPHOK_05920

3. Agmatine iminohydrolase (rxn01029_c0), EC 3.5.3.12
   H2O + Agmatine => NH3 + N-Carbamoylputrescine  (cytosol)
   Genes: DHPHOK_15320

4. N-Carbamoylputrescine amidohydrolase (rxn00853_c0), EC 3.5.1.53
   H2O + 2 H+ + N-Carbamoylputrescine => CO2 + NH3 + Putrescine  (cytosol)
   Genes: DHPHOK_15315

5. acetyl-CoA:putrescine N-acetyltransferase (rxn00855_c0), EC 2.3.1.57
   Acetyl-CoA + Putrescine => CoA + H+ + N-Acetylputrescine  (cytosol)
   Genes: DHPHOK_12825

6. putrescine:2-oxoglutarate aminotransferase (rxn00856_c0), EC 2.6.1.29, 2.6.1.82
   2-Oxoglutarate + Putrescine <=> L-Glutamate + 4-Aminobutanal  (cytosol)
   Genes: DHPHOK_12150

7. ATP:L-glutamate 5-phosphotransferase (rxn00179_c0), EC 2.7.2.11
   ATP + L-Glutamate => ADP + L-Glutamyl 5-phosphate  (cytosol)
   Genes: DHPHOK_02450

8. L-glutamate-5-semialdehyde:NADP+ 5-oxidoreductase (phosphorylating) (rxn02373_c0), EC 1.2.1.41
   NADPH + H+ + L-Glutamyl 5-phosphate => NADP + Phosphate + L-Glutamate5-semialdehyde  (cytosol)
   Genes: DHPHOK_02455

9. L-glutamate 5-semialdehyde dehydratase (spontaneous) (rxn02374_c0)
   L-Glutamate5-semialdehyde => H2O + H+ + 1-Pyrroline-5-carboxylate  (cytosol)

10. L-Proline:NADP+ 5-oxidoreductase (rxn00931_c0), EC 1.5.1.2
   NADP + L-Proline <=> NADPH + 2 H+ + 1-Pyrroline-5-carboxylate  (cytosol)
   Genes: DHPHOK_02355

11. L-Proline:NAD+ 5-oxidoreductase (rxn00929_c0), EC 1.5.1.2
   NAD + L-Proline <=> NADH + 2 H+ + 1-Pyrroline-5-carboxylate  (cytosol)
   Genes: DHPHOK_02355

12. L-Ornithine:2-oxo-acid aminotransferase (rxn00467_c0), EC 2.6.1.13
   L-Glutamate + L-Glutamate5-semialdehyde => 2-Oxoglutarate + Ornithine  (cytosol)

13. N2-Acetyl-L-ornithine amidohydrolase (rxn00469_c0), EC 3.5.1.14, 3.5.1.16
   H2O + N-Acetylornithine <=> Acetate + Ornithine  (cytosol)
   Genes: DHPHOK_03070

14. N-acetyl-L-citrulline amidohydrolase (rxn15972_c0), EC 3.5.1.16
   H2O + N-Acetyl-L-citrulline <=> Acetate + Citrulline  (cytosol)
   Genes: DHPHOK_03070

15. Carbamoyl-phosphate:L-ornithine carbamoyltransferase (rxn01019_c0), EC 2.1.3.3
   Ornithine + Carbamoylphosphate => Phosphate + H+ + Citrulline  (cytosol)
   Genes: DHPHOK_02460

16. Acetyl-CoA:L-glutamate N-acetyltransferase (rxn00192_c0), EC 2.3.1.1
   Acetyl-CoA + L-Glutamate => CoA + H+ + N-Acetyl-L-glutamate  (cytosol)
   Genes: DHPHOK_07175 or DHPHOK_13305

17. ATP:N-acetyl-L-glutamate 5-phosphotransferase (rxn01917_c0), EC 2.7.2.8
   ATP + N-Acetyl-L-glutamate <=> ADP + n-acetylglutamyl-phosphate  (cytosol)
   Genes: DHPHOK_05925

18. N-acetyl-L-glutamate-5-semialdehyde:NADP+ 5-oxidoreductase (phosphrylating) (rxn02465_c0), EC 1.2.1.38
   NADPH + H+ + n-acetylglutamyl-phosphate => NADP + Phosphate + 2-Acetamido-5-oxopentanoate  (cytosol)
   Genes: DHPHOK_02345 or DHPHOK_02345

19. carboxyspermidine:NADP+ oxidoreductase (rxn15947_c0), EC 1.5.1.-, 1.5.1.43
   NADPH + H+ + Putrescine + L-Aspartate4-semialdehyde <=> H2O + NADP + (2S)-2-amino-5-[(3-aminopropyl)amino]pentanoate  (cytosol)
   Genes: DHPHOK_17930

20. carboxyspermidine carboxy-lyase (spermidine-forming) (rxn15949_c0), EC 4.1.1.-, 4.1.1.96
   H+ + (2S)-2-amino-5-[(3-aminopropyl)amino]pentanoate => CO2 + Spermidine  (cytosol)
   Genes: DHPHOK_12770

21. rxn05129 (rxn05129_c0)
   Phosphocreatine => Phosphate + Creatinine  (cytosol)